1776047.0 (lanl/friendlyNets): Purine metabolism
Organism: Clostridium sp. C105KSO15
69 reactions and 72 genes.
The model file names no subsystems; reactions are grouped by the subsystem or pathway that their identifiers have in BiGG, VMH, KEGG or MetaCyc, so a group may be only a fragment of its pathway.

- XTP + H2O -> XMP + PPi + 2 H+ in the cytosol. XTP pyrophosphohydrolase (EC 3.6.1.-, 3.6.1.19, 3.6.1.66), encoded by WP_089995120.1.
- H2O + ATP + L-Glutamine + XMP -> PPi + AMP + L-Glutamate + 3 H+ + GMP in the cytosol. Xanthosine-5'-phosphate:L-glutamine amido-ligase (AMP-forming) (EC 6.3.5.2), encoded by WP_089990847.1 or WP_089990847.1.
- GMP + H2O -> Guanosine + Phosphate in the cytosol. Guanosine 5'-monophosphate phosphohydrolase (EC 3.1.3.5), encoded by WP_089993505.1 or WP_089988872.1.
- Phosphate + Guanosine <-> Guanine + Ribose 1-phosphate in the cytosol. guanosine:phosphate alpha-D-ribosyltransferase (EC 2.4.2.1, 2.4.2.15), encoded by WP_089987603.1 or WP_089995245.1 or WP_089995567.1.
- PRPP + Guanine -> PPi + H+ + GMP in the cytosol. GMP:diphosphate 5-phospho-alpha-D-ribosyltransferase (EC 2.4.2.22, 2.4.2.7, 2.4.2.8), encoded by WP_089989962.1.
- ATP + H+ + GMP <-> ADP + GDP in the cytosol. ATP:GMP phosphotransferase (EC 2.7.4.8), encoded by WP_089994303.1 or WP_038282181.1.
- Phosphate + Deoxyguanosine <-> Guanine + deoxyribose-1-phosphate in the cytosol. Deoxyguanosine:orthophosphate ribosyltransferase (EC 2.4.2.1, 2.4.2.4), encoded by WP_089987603.1 or WP_089995245.1 or WP_089995567.1.
- H2O + H+ + Guanine -> NH3 + XAN in the cytosol. Guanine aminohydrolase (EC 3.5.4.3), encoded by WP_089987496.1 or WP_089993824.1 or WP_089987517.1.
- H2O + NAD + HYXN <-> XAN + NADH + H+ in the cytosol. hypoxanthine:NAD+ oxidoreductase (EC 1.17.1.4), encoded by WP_089992929.1 or WP_089987852.1 or WP_089993817.1 or WP_089987982.1 or WP_089991756.1 or WP_089992936.1 or WP_089987854.1 or WP_089987985.1 or WP_038283622.1 or WP_089992934.1 or WP_089992931.1 or WP_089987853.1 or WP_089993814.1 or WP_089987986.1.
- H2O + NAD + XAN -> Urate + NADH + H+ in the cytosol. xanthine:NAD+ oxidoreductase (EC 1.1.1.204, 1.17.1.4), encoded by (WP_089992929.1 or WP_089987852.1 or WP_089993817.1 or WP_089987982.1 or WP_089991756.1 or WP_089992936.1) and (WP_089987854.1 or WP_089987985.1 or WP_038283622.1 or WP_089992934.1) and (WP_089992931.1 or WP_089987853.1 or WP_089993814.1 or WP_089987986.1).
- Xanthosine + H2O <-> D-Ribose + XAN in the cytosol. Xanthosine ribohydrolase (EC 3.2.2.1, 3.2.2.8), encoded by WP_089995343.1 or WP_089994722.1.
- Adenosine + H2O <-> D-Ribose + Adenine in the cytosol. Adenosine ribohydrolase (EC 3.2.2.1, 3.2.2.7, 3.2.2.8), encoded by WP_089988359.1.
- H2O + Inosine <-> D-Ribose + HYXN in the cytosol. Inosine ribohydrolase (EC 3.2.2.1, 3.2.2.2, 3.2.2.8), encoded by WP_089988359.1 or WP_089995343.1 or WP_089994722.1.
- H2O + Guanosine <-> D-Ribose + Guanine in the cytosol. Guanosine ribohydrolase (EC 3.2.2.1, 3.2.2.8), encoded by WP_089995343.1 or WP_089994722.1.
- PRPP + HYXN -> PPi + H+ + IMP in the cytosol. IMP:diphosphate phospho-D-ribosyltransferase (EC 2.4.2.8), encoded by WP_089989962.1.
- GTP + L-Aspartate + IMP -> Phosphate + GDP + 2 H+ + Adenylosuccinate in the cytosol. IMP:L-aspartate ligase (GDP-forming) (EC 6.3.4.4), encoded by WP_089991785.1.
- Adenylosuccinate <-> AMP + Fumarate in the cytosol. N6-(1,2-dicarboxyethyl)AMP AMP-lyase (fumarate-forming) (EC 4.3.2.2), encoded by WP_089991790.1 or WP_089995799.1 or WP_089991790.1 or WP_089995799.1.
- SAICAR <-> H+ + Fumarate + AICAR in the cytosol. 1-(5'-Phosphoribosyl)-5-amino-4-(N-succinocarboxamide)-imidazole AMP-lyase (EC 4.3.2.2), encoded by WP_089991790.1 or WP_089995799.1.
- AICAR + PPi + H+ <-> 5-Amino-4-imidazolecarboxyamide + PRPP in the cytosol. 1-(5'-Phosphoribosyl)-5-amino-4-imidazolecarboxamide:pyrophosphate phosphoribosyltransferase (EC 2.4.2.7), encoded by WP_038283887.1.
- PRPP + Adenine -> PPi + AMP + H+ in the cytosol. AMP:diphosphate phospho-D-ribosyltransferase (EC 2.4.2.7, 2.4.2.8), encoded by WP_038283887.1.
- H2O + L-Glutamine + PRPP -> 5-Phosphoribosylamine + PPi + L-Glutamate + H+ in the cytosol. 5-phosphoribosylamine:diphosphate phospho-alpha-D-ribosyltransferase (glutamate-amidating) (EC 2.4.2.14), encoded by WP_089991794.1.
- ATP + Glycine + 5-Phosphoribosylamine -> ADP + Phosphate + H+ + GAR in the cytosol. 5-Phospho-D-ribosylamine:glycine ligase (ADP-forming) (EC 6.3.4.13), encoded by WP_089987722.1.
- 10-Formyltetrahydrofolate + GAR <-> H+ + Tetrahydrofolate + N-Formyl-GAR in the cytosol. 10-Formyltetrahydrofolate:5'-phosphoribosylglycinamide formyltransferase (EC 2.1.2.2), encoded by WP_089987723.1.
- 10-Formyltetrahydrofolate + AICAR <-> Tetrahydrofolate + FAICAR in the cytosol. 10-Formyltetrahydrofolate:5'-phosphoribosyl-5-amino-4-imidazolecarboxamide formyltransferase (EC 2.1.2.3), encoded by WP_089996003.1.
- H2O + IMP <-> FAICAR in the cytosol. IMP 1,2-hydrolase (decyclizing) (EC 2.1.2.3, 3.5.4.10), encoded by WP_089996006.1.
- H2O + ATP + L-Glutamine + N-Formyl-GAR -> ADP + Phosphate + L-Glutamate + H+ + 5'-Phosphoribosylformylglycinamidine in the cytosol. 5'-Phosphoribosylformylglycinamide:L-glutamine amido-ligase (ADP-forming) (EC 6.3.5.3), encoded by WP_089994395.1 and WP_089994395.1.
- 5'-Phosphoribosylformylglycinamidine + ATP -> AIR + ADP + Phosphate + H+ in the cytosol. 2-(Formamido)-N1-(5-phosphoribosyl)acetamidine cyclo-ligase (ADP-forming) (EC 6.3.3.1), encoded by WP_089987724.1.
- PRPP + XAN -> PPi + H+ + XMP in the cytosol. XMP:pyrophosphate phosphoribosyltransferase (EC 2.4.2.22, 2.4.2.8), encoded by WP_038280224.1.
- H2O + XMP -> Phosphate + Xanthosine in the cytosol. Xanthosine 5'-phosphate phosphohydrolase (EC 3.1.3.5), encoded by WP_089993505.1 or WP_089988872.1.
- Phosphate + Xanthosine <-> XAN + Ribose 1-phosphate in the cytosol. Xanthosine:orthophosphate ribosyltransferase (EC 2.4.2.-, 2.4.2.1), encoded by WP_089987603.1 or WP_089995245.1 or WP_089995567.1.
- Phosphate + Inosine <-> Ribose 1-phosphate + HYXN in the cytosol. inosine:phosphate alpha-D-ribosyltransferase (EC 2.4.2.1, 2.4.2.15), encoded by WP_089987603.1 or WP_089995245.1 or WP_089995567.1.
- Deoxyinosine + Phosphate <-> HYXN + deoxyribose-1-phosphate in the cytosol. Deoxyinosine:orthophosphate ribosyltransferase (EC 2.4.2.1, 2.4.2.4), encoded by WP_089987603.1 or WP_089995245.1 or WP_089995567.1.
- Deoxyadenosine + Phosphate <-> Adenine + deoxyribose-1-phosphate in the cytosol. Deoxyadenosine:orthophosphate ribosyltransferase (EC 2.4.2.1), encoded by WP_089987603.1 or WP_089995245.1 or WP_089995567.1.
- H2O + H+ + Adenine -> NH3 + HYXN in the cytosol. Adenine aminohydrolase (EC 3.5.4.2), encoded by WP_089990042.1 or WP_089994281.1 or WP_089995248.1.
- Phosphate + Adenosine <-> Adenine + Ribose 1-phosphate in the cytosol. Adenosine:phosphate alpha-D-ribosyltransferase (EC 2.4.2.1), encoded by WP_089987603.1 or WP_089995245.1 or WP_089995567.1.
- H2O + NAD + IMP <-> NADH + H+ + XMP in the cytosol. IMP:NAD+ oxidoreductase (EC 1.1.1.205), encoded by WP_089993857.1.
- H2O + IMP -> Phosphate + Inosine in the cytosol. Inosine 5'-monophosphate phosphohydrolase (EC 3.1.3.5, 3.1.3.99), encoded by WP_089988872.1 or WP_089993505.1.
- Guanosine 3',5'-bis(diphosphate) + H2O -> GDP + PPi in the cytosol. guanosine-3',5'-bis(diphosphate) 3'-diphosphohydrolase (EC 3.1.7.2), encoded by WP_089988370.1 or WP_089988879.1.
- ITP + H2O -> PPi + 2 H+ + IMP in the cytosol. Inosine 5'-triphosphate pyrophosphohydrolase (EC 3.6.1.-, 3.6.1.19, 3.6.1.8), encoded by WP_089995120.1.
- ATP + AMP + H+ <-> 2 ADP in the cytosol. ATP:AMP phosphotransferase (EC 2.7.4.3), encoded by WP_089995619.1.
- GTP + trdrd -> H2O + dGTP + trdox in the cytosol. 2'-Deoxyguanosine 5'-triphosphate:oxydized-thioredoxin 2'-oxidoreductase (EC 1.17.4.2), encoded by WP_089990340.1 or WP_089992967.1 or WP_089990664.1 or WP_089987583.1.
- dGTP + Pyruvate <-> dGDP + Phosphoenolpyruvate + H+ in the cytosol. dGTP:pyruvate 2-O-phosphotransferase (EC 2.7.1.40), encoded by WP_089988722.1.
- Pyruvate + dATP <-> Phosphoenolpyruvate + H+ + dADP in the cytosol. dATP:pyruvate 2-O-phosphotransferase (EC 2.7.1.40), encoded by WP_089988722.1.
- dAMP + ATP + H+ <-> ADP + dADP in the cytosol. ATP:dAMP phosphotransferase (EC 2.7.4.11, 2.7.4.3), encoded by WP_089995619.1.
- ATP + H+ + dGMP <-> ADP + dGDP in the cytosol. ATP:(d)GMP phosphotransferase (EC 2.7.4.12, 2.7.4.8), encoded by WP_089994303.1.
- H2O + dGTP -> PPi + 2 H+ + dGMP in the cytosol. 2'-Deoxyguanosine 5'-triphosphate diphosphohydrolase (EC 3.6.1.-, 3.6.1.19), encoded by WP_089989967.1.
- dGMP + H2O -> Deoxyguanosine + Phosphate in the cytosol. 2'-Deoxyguanosine 5'-monophosphate phosphohydrolase (EC 3.1.3.5), encoded by WP_089988872.1 or WP_089993505.1.
- H2O + AMP -> Phosphate + Adenosine in the cytosol. Adenosine 5'-monophosphate phosphohydrolase (EC 3.1.3.5), encoded by WP_089988872.1.
- H2O + H+ + Adenosine -> NH3 + Inosine in the cytosol. Adenosine aminohydrolase (EC 3.5.4.4), encoded by WP_089988862.1.
- AppppA + H2O <-> ATP + AMP + H+ in the cytosol. P1,P4-bis(5'-adenosyl)-tetraphosphate adenylohydrolase (EC 3.6.1.17, 3.6.1.61), encoded by WP_002603763.1.
- 5-phosphoribosyl-5-carboxyaminoimidazole <-> 5'-Phosphoribosyl-4-carboxy-5-aminoimidazole in the cytosol. 5-carboxyamino-1-(5-phospho-D-ribosyl)imidazole carboxymutase (EC 5.4.99.18), encoded by WP_089987725.1.
- 5'-Phosphoribosyl-4-carboxy-5-aminoimidazole + ATP + L-Aspartate -> SAICAR + ADP + Phosphate + H+ in the cytosol. 1-(5-Phosphoribosyl)-5-amino-4-carboxyimidazole:L-aspartate ligase (ADP-forming) (EC 6.3.2.6), encoded by WP_038282694.1.
- ADPribose + H2O -> AMP + 2 H+ + ribose-5-phosphate in the cytosol. ADPribose ribophosphohydrolase (EC 3.6.1.-, 3.6.1.13, 3.6.1.21), encoded by WP_089988663.1.
- ADP + trdrd -> H2O + dADP + trdox in the cytosol. 2'-Deoxyadenosine 5'-diphosphate:oxidized-thioredoxin 2'-oxidoreductase (EC 1.17.4.1), encoded by WP_089987504.1 or WP_089987502.1.
- Pyruvate + GTP -> GDP + Phosphoenolpyruvate + H+ in the cytosol. GTP:pyruvate 2-O-phosphotransferase (EC 2.7.1.40), encoded by WP_089988722.1.
- ATP + GTP -> Guanosine 5'-triphosphate,3'-diphosphate + AMP + 2 H+ in the cytosol. ATP:GTP 3'-diphosphotransferase (EC 2.7.6.5), encoded by WP_089988370.1 or WP_089988879.1 or WP_038283034.1 or WP_038280217.1 or WP_089988194.1.
- 2',3'-Cyclic AMP + H2O -> 3'-AMP + H+ in the cytosol. 2',3'-Cyclic AMP 3'-nucleotidohydrolase (EC 3.1.4.16), encoded by WP_089988011.1.
- 2',3'-Cyclic GMP + H2O -> Gp + H+ in the cytosol. 2',3'-Cyclic GMP 3'-nucleotidohydrolase (EC 3.1.4.16), encoded by WP_089988011.1.
- H2O + GTP -> Phosphate + GDP + H+ in the cytosol. GTP phosphohydrolase (vesicle-releasing) (EC 3.6.1.15, 3.6.1.5, 3.6.5.1), encoded by WP_089993094.1 or WP_089993221.1.
- H2O + dAMP -> Phosphate + Deoxyadenosine in the cytosol. 2'-Deoxyadenosine 5'-monophosphate phosphohydrolase (EC 3.1.3.5), encoded by WP_089988872.1 or WP_089993505.1.
- H2O + H+ + Deoxyadenosine -> NH3 + Deoxyinosine in the cytosol. Deoxyadenosine aminohydrolase (EC 3.5.4.4), encoded by WP_089988862.1.
- H2O + GTP -> PPi + 2 H+ + GMP in the cytosol. GTP diphosphohydrolase (diphosphate-forming) (EC 3.6.1.19, 3.6.1.8), encoded by WP_089989967.1.
- GDP + trdrd -> H2O + dGDP + trdox in the cytosol. 2'-Deoxyguanosine 5'-diphosphate:oxidized-thioredoxin 2'-oxidoreductase (EC 1.17.4.1), encoded by WP_089987504.1 or WP_089987502.1 or WP_038280367.1.
- ATP + CO2 + NH3 <-> ADP + 2 H+ + Carbamoylphosphate in the cytosol. ATP:carbamate phosphotransferase (EC 2.7.2.2), encoded by WP_089990304.1 or WP_089995423.1 or WP_089996605.1.
- H2O + ATP -> PPi + AMP + 2 H+ in the cytosol. ATP diphosphohydrolase (diphosphate-forming) (EC 3.6.1.8), encoded by WP_089989967.1.
- dITP + H2O -> dIMP + PPi + 2 H+ in the cytosol. 2'-Deoxyinosine-5'-triphosphate pyrophosphohydrolase (EC 3.6.1.-, 3.6.1.19), encoded by WP_089995120.1.
- ATP + trdrd -> H2O + dATP + trdox in the cytosol. 2'-Deoxyadenosine 5'-triphosphate:oxydized-thioredoxin 2'-oxidoreductase (EC 1.17.4.2), encoded by WP_089990340.1 or WP_089992967.1 or WP_089990664.1 or WP_089987583.1.
- 5-Hydroxy-2-oxo-4-ureido-2,5-dihydro-1H-imidazole-5-carboxylate -> (R)-Allantoin + CO2 in the cytosol. rxn04457, no gene assigned.
- ATP + GDP -> ADP + GTP in the cytosol. ATP:GDP phosphotransferase (EC 2.7.4.6), no gene assigned.

Genes: WP_089989962.1, WP_089987603.1, WP_089995245.1, WP_089995567.1, WP_089991790.1, WP_089995799.1, WP_038283887.1, WP_089992929.1, WP_089987852.1, WP_089993817.1, WP_089987982.1, WP_089991756.1, WP_089992936.1, WP_089987854.1, WP_089987985.1, WP_038283622.1, WP_089992934.1, WP_089992931.1, WP_089987853.1, WP_089993814.1, WP_089987986.1, WP_089995120.1, WP_089988370.1, WP_089988879.1, WP_089995619.1, WP_089990042.1, WP_089994281.1, WP_089995248.1, WP_089993505.1, WP_089988872.1, WP_089988722.1, WP_089990847.1, WP_089990340.1, WP_089992967.1, WP_089990664.1, WP_089987583.1, WP_089988359.1, WP_089995343.1, WP_089994722.1, WP_089991794.1, WP_089991785.1, WP_089994303.1, WP_002603763.1, WP_038282694.1, WP_038280224.1, WP_089996006.1, WP_089987725.1, WP_089988663.1, WP_089987722.1, WP_089987504.1, WP_089987502.1, WP_038283034.1, WP_038280217.1, WP_089988194.1, WP_089987724.1, WP_089996003.1, WP_089988011.1, WP_089993857.1, WP_089993094.1, WP_089993221.1, WP_089989967.1, WP_089994395.1, WP_038280367.1, WP_089990304.1, WP_089995423.1, WP_089996605.1, WP_089987496.1, WP_089993824.1, WP_089987517.1, WP_089987723.1, WP_089988862.1, WP_038282181.1